Path2Models BMID000000140333: Retinol metabolism
Organism: Phycisphaera mikurensis (strain NBRC 102666 / KCTC 22515 / FYK2301M01)
2 reactions and 1 gene.
The model assigns no subsystems; reactions are grouped by the KEGG pathway of their KEGG reaction, so a group may be only a fragment of its pathway. Arrows are two-way because the pipeline did not curate directions.

- H(+) + NADH(2-) + retinal <=> all-trans-retinol + NAD(+) in the intracellular. retinol:NAD+ oxidoreductase (EC 1.1.1.1, 1.1.1.105), encoded by PSMK_20890.
- H(+) + retinal + NADPH <=> all-trans-retinol + NADP(+) in the intracellular. retinol: NADP+ oxidoreductase (EC 1.1.1.-, 1.1.1.105, 1.1.1.300), encoded by PSMK_20890.